# Cardiolipin Biosynthesis CL(i-12:0/i-21:0/i-18:0/i-16:0) (SMP0054197, PW055105)

Organism: Homo sapiens
Category: Disease

## Description
Cardiolipin (CL) is an important component of the inner mitochondrial membrane where it constitutes about 20% of the total lipid composition. It is essential for the optimal function of numerous enzymes that are involved in mitochondrial energy metabolism. (Wikipedia) Cardiolipin biosynthesis occurs mainly in the mitochondria, but there also exists an alternative synthesis route for CDP-diacylglycerol that takes place in the endoplasmic reticulum. This second route may supplement this pathway. All membrane-localized enzymes are coloured dark green in the image. First, dihydroxyacetone phosphate (or glycerone phosphate) from glycolysis is used by the cytosolic enzyme glycerol-3-phosphate dehydrogenase [NAD(+)] to synthesize sn-glycerol 3-phosphate. Second, the mitochondrial outer membrane enzyme glycerol-3-phosphate acyltransferase esterifies an acyl-group to the sn-1 position of sn-glycerol 3-phosphate to form 1-acyl-sn-glycerol 3-phosphate (lysophosphatidic acid or LPA). Third, the enzyme 1-acyl-sn-glycerol-3-phosphate acyltransferase converts LPA into phosphatidic acid (PA or 1,2-diacyl-sn-glycerol 3-phosphate) by esterifying an acyl-group to the sn-2 position of the glycerol backbone. PA is then transferred to the inner mitochondrial membrane to continue cardiolipin synthesis. Fourth, magnesium-dependent phosphatidate cytidylyltransferase catalyzes the conversion of PA into CDP-diacylglycerol. Fifth, CDP-diacylglycerol--glycerol-3-phosphate 3-phosphatidyltransferase synthesizes phosphatidylglycerophosphate (PGP). Sixth, phosphatidylglycerophosphatase and protein-tyrosine phosphatase dephosphorylates PGP to form phosphatidylglycerol (PG). Last, cardiolipin synthase catalyzes the synthesis of cardiolipin by transferring a phosphatidyl group from a second CDP-diacylglycerol to PG. It requires a divalent metal cation cofactor. Newly synthesized cardiolipins undergo remodeling, a process carried out by the enzyme tafazzin. A mutated tafazzin gene disrupts this post-synthetic remodeling and causes Barth syndrome (BTHS), an X-linked human disease (PMID: 16973164). BTHS patients seem to lack acyl specificity and consequently, many potential cardiolipin species can exist (PMID: 16226238).

## Proteins
Phosphatidate cytidylyltransferase 2 (CDS2, O95674); Cardiolipin synthase (CRLS1, Q9UJA2); CDP-diacylglycerol--glycerol-3-phosphate 3-phosphatidyltransferase, mitochondrial (PGS1, Q32NB8); Glycerol-3-phosphate acyltransferase 1, mitochondrial (GPAM, Q9HCL2); Glycerol-3-phosphate dehydrogenase [NAD(+)], cytoplasmic (GPD1, P21695); Phosphatidylglycerophosphatase and protein-tyrosine phosphatase 1 (PTPMT1, Q8WUK0); 1-acyl-sn-glycerol-3-phosphate acyltransferase epsilon (AGPAT5, Q9NUQ2)

## Metabolites
CDP-DG(i-12:0/i-21:0); CDP-DG(i-18:0/i-16:0); CL(i-12:0/i-21:0/i-18:0/i-16:0); Coenzyme A; Cytidine monophosphate; Cytidine triphosphate; Dihydroxyacetone phosphate; Glycerol 3-phosphate; Hydrogen Ion; Isododecanoyl-CoA; Isoheneicosanoyl-CoA; LPA(i-12:0/0:0); NAD; NADH; PA(i-12:0/i-21:0); PG(i-12:0/i-21:0); PGP(i-12:0/i-21:0); Phosphate; Pyrophosphate; Water

## Reactions
1. NADH + Dihydroxyacetone phosphate + Hydrogen Ion => NAD + Glycerol 3-phosphate; catalysed by Glycerol-3-phosphate dehydrogenase [NAD(+)], cytoplasmic (GPD1)
2. Isododecanoyl-CoA + Glycerol 3-phosphate => Coenzyme A + LPA(i-12:0/0:0); catalysed by Glycerol-3-phosphate acyltransferase 1, mitochondrial (GPAM)
3. LPA(i-12:0/0:0) + Isoheneicosanoyl-CoA => Coenzyme A + PA(i-12:0/i-21:0); catalysed by 1-acyl-sn-glycerol-3-phosphate acyltransferase epsilon (AGPAT5)
4. Cytidine triphosphate + PA(i-12:0/i-21:0) => CDP-DG(i-12:0/i-21:0) + Pyrophosphate; catalysed by Phosphatidate cytidylyltransferase 2 (CDS2); EC 2.7.7.41
5. CDP-DG(i-12:0/i-21:0) + Glycerol 3-phosphate => Cytidine monophosphate + PGP(i-12:0/i-21:0); catalysed by CDP-diacylglycerol--glycerol-3-phosphate 3-phosphatidyltransferase, mitochondrial (PGS1); EC 2.7.8.5
6. Water + PGP(i-12:0/i-21:0) => Phosphate + PG(i-12:0/i-21:0); catalysed by Phosphatidylglycerophosphatase and protein-tyrosine phosphatase 1 (PTPMT1)
7. CDP-DG(i-18:0/i-16:0) + PG(i-12:0/i-21:0) => Cytidine monophosphate + CL(i-12:0/i-21:0/i-18:0/i-16:0); catalysed by Cardiolipin synthase (CRLS1)

## Linked pathways
Glycolysis via Dihydroxyacetone phosphate

## References
PMID 16678169, PMID 21173190, PMID 22409430, PMID 18238778, PMID 16460752, PMID 24549054, PMID 7772607, PMID 14702039, PMID 17974005